Lactobacillus backii strain TMW 1.1988 (Tjmoutinho/Lactobacillus): Pentose and glucuronate interconversions
Organism: Loigolactobacillus backii
7 reactions and 11 genes.
The model file names no subsystems; reactions are grouped by the subsystem or pathway that their identifiers have in BiGG, VMH, KEGG or MetaCyc, so a group may be only a fragment of its pathway.

reaction | equation | compartment | EC | gene rule | PMID
ATP:D-ribulose 5-phosphotransferase | ATP + D-Ribulose <-> ADP + H+ + D-Ribulose5-phosphate | cytosol | 2.7.1.16, 2.7.1.47 | 375175_._19_._peg_._2089 | -
D-xylose aldose-ketose-isomerase | Xylose <-> D-Lyxulose | cytosol | 5.3.1.5 | 375175_._19_._peg_._1278 | -
UTP:alpha-D-glucose-1-phosphate uridylyltransferase | UTP + Glucose-1-phosphate <-> PPi + UDP-glucose | cytosol | 2.7.7.9 | 375175_._19_._peg_._1507 or 375175_._19_._peg_._442 | -
L-ribulose-5-phosphate 3-epimerase | L-ribulose-5-phosphate <-> L-Xylulose 5-phosphate | cytosol | 5.-.-.-, 5.1.3.1, 5.1.3.22 | 375175_._19_._peg_._2550 | -
L-Arabitol:NADP+ 1-oxidoreductase | NADP + L-Lyxitol <-> NADPH + H+ + L-Arabinose | cytosol | 1.1.1.21 | 375175_._19_._peg_._1828 or 375175_._19_._peg_._1892 or 375175_._19_._peg_._1905 or 375175_._19_._peg_._505 | -
L-Arabinose aldose-ketose-isomerase | L-Arabinose <-> L-Ribulose | cytosol | 5.3.1.4 | 375175_._19_._peg_._1264 | -
L-xylulose 1-phosphate glycolaldehyde-lyase (glycerone-phosphate-forming) | L-Xylulose 1-phosphate <-> Glycerone-phosphate + Glycolaldehyde | cytosol | 4.1.2.19 | 375175_._19_._peg_._1733 | -